Biotin metabolism - Streptococcus pyogenes M1 GAS (serotype M1)
KEGG pathway spy00780
Organism: Streptococcus pyogenes M1 GAS (serotype M1) (Prokaryotes > Bacteria > Bacilli > Streptococcus)
Derived from the reference map by orthology, which does not show that the pathway is active here.
Class: Metabolism > Metabolism of cofactors and vitamins

Pimeloyl-ACP biosynthesis, BioC-BioH pathway, malonyl-ACP => pimeloyl-ACP (module M00572, partly present)
1) Malonyl-[acyl-carrier protein] => Malonyl-[acp] methyl ester. Reaction R09543. No gene is listed for this step.
2) Malonyl-[acp] methyl ester => 3-Ketoglutaryl-[acp] methyl ester. Malonyl-[acp] methyl ester + Malonyl-[acyl-carrier protein] <=> 3-Ketoglutaryl-[acp] methyl ester + CO2 + Acyl-carrier protein (R10115, EC 2.3.1.179). Catalysed by 3-oxoacyl-[acyl-carrier-protein] synthase II: fabF (SPy_1748).
3) 3-Ketoglutaryl-[acp] methyl ester => 3-Hydroxyglutaryl-[acp] methyl ester. 3-Ketoglutaryl-[acp] methyl ester + NADPH + H+ <=> 3-Hydroxyglutaryl-[acp] methyl ester + NADP+ (R10116, EC 1.1.1.100). Catalysed by 3-oxoacyl-[acyl-carrier protein] reductase: SPy_0440, fabG (SPy_1749).
4) 3-Hydroxyglutaryl-[acp] methyl ester => Enoylglutaryl-[acp] methyl ester. 3-Hydroxyglutaryl-[acp] methyl ester <=> Enoylglutaryl-[acp] methyl ester + H2O (R10117, EC 4.2.1.59). Catalysed by 3-hydroxyacyl-[acyl-carrier-protein] dehydratase: fabZ (SPy_1746).
5) Enoylglutaryl-[acp] methyl ester => Glutaryl-[acp] methyl ester. Reaction R10118. No gene is listed for this step.
6) Glutaryl-[acp] methyl ester => 3-Ketopimeloyl-[acp] methyl ester. Glutaryl-[acp] methyl ester + Malonyl-[acyl-carrier protein] <=> 3-Ketopimeloyl-[acp] methyl ester + CO2 + Acyl-carrier protein (R10119, EC 2.3.1.179). Catalysed by 3-oxoacyl-[acyl-carrier-protein] synthase II: fabF.
7) 3-Ketopimeloyl-[acp] methyl ester => 3-Hydroxypimeloyl-[acp] methyl ester. 3-Ketopimeloyl-[acp] methyl ester + NADPH + H+ <=> 3-Hydroxypimeloyl-[acp] methyl ester + NADP+ (R10120, EC 1.1.1.100). Catalysed by 3-oxoacyl-[acyl-carrier protein] reductase: SPy_0440, fabG.
8) 3-Hydroxypimeloyl-[acp] methyl ester => Enoylpimeloyl-[acp] methyl ester. 3-Hydroxypimeloyl-[acp] methyl ester <=> Enoylpimeloyl-[acp] methyl ester + H2O (R10121, EC 4.2.1.59). Catalysed by 3-hydroxyacyl-[acyl-carrier-protein] dehydratase: fabZ.
9) Enoylpimeloyl-[acp] methyl ester => Pimeloyl-[acyl-carrier protein] methyl ester. Reaction R10122. No gene is listed for this step.
10) Pimeloyl-[acyl-carrier protein] methyl ester => Pimeloyl-[acyl-carrier protein]. Reaction R09725. No gene is listed for this step.

Further reactions
- Biotin => Biotinyl-5'-AMP. ATP + Biotin <=> Diphosphate + Biotinyl-5'-AMP (R01074, EC 6.3.4.15). Catalysed by BirA family transcriptional regulator, biotin operon repressor / biotin---[acetyl-CoA-carboxylase] ligase: birA (SPy_1362).
- Biotinyl-5'-AMP => Holo-[carboxylase]. Biotinyl-5'-AMP + Apo-[carboxylase] <=> AMP + Holo-[carboxylase] (R05145, EC 6.3.4.15). Catalysed by BirA family transcriptional regulator, biotin operon repressor / biotin---[acetyl-CoA-carboxylase] ligase: birA.
